Pathway: Nicotinate and nicotinamide metabolism - Geobacter sp. FeAm09
KEGG pathway gef00760
Organism: Geobacter sp. FeAm09 (Prokaryotes > Bacteria > Thermodesulfobacteriota > Geobacter)
Derived from the reference map by orthology, which does not show that the pathway is active here.
Class: Metabolism > Metabolism of cofactors and vitamins

## NAD biosynthesis, aspartate => quinolinate => NAD (module M00115, complete in this genome)
(1) L-Aspartate => Iminoaspartate. L-Aspartate + Oxygen <=> Iminoaspartate + Hydrogen peroxide (R00481, EC 1.4.3.16). Catalysed by L-aspartate oxidase: nadB (FO488_08860).
(2) Iminoaspartate => Quinolinate. Quinolinate + 2 H2O + Orthophosphate <=> Iminoaspartate + Glycerone phosphate (R04292, EC 2.5.1.72). Catalysed by quinolinate synthase: nadA (FO488_18715).
(3) Quinolinate => Nicotinate D-ribonucleotide. Nicotinate D-ribonucleotide + Diphosphate + CO2 <=> Quinolinate + 5-Phospho-alpha-D-ribose 1-diphosphate (R03348, EC 2.4.2.19). Catalysed by nicotinate-nucleotide pyrophosphorylase (carboxylating): nadC (FO488_06720).
(4) Nicotinate D-ribonucleotide <=> Deamino-NAD+. ATP + Nicotinate D-ribonucleotide <=> Diphosphate + Deamino-NAD+ (R03005, EC 2.7.7.18). Catalysed by nicotinate-nucleotide adenylyltransferase: nadD (FO488_17875).
(5) Deamino-NAD+ => NAD+. ATP + Deamino-NAD+ + Ammonia <=> AMP + Diphosphate + NAD+ (R00189, EC 6.3.1.5). Catalysed by NAD+ synthase: FO488_12230.

## Further reactions
- Succinate semialdehyde => Succinate. Succinate semialdehyde + NAD+ + H2O <=> Succinate + NADH + H+ (R00713, EC 1.2.1.16). Catalysed by succinate-semialdehyde dehydrogenase / glutarate-semialdehyde dehydrogenase: gabD (FO488_12025).
- Succinate semialdehyde => Succinate. Succinate semialdehyde + NADP+ + H2O <=> Succinate + NADPH + H+ (R00714, EC 1.2.1.16, 1.2.1.79). Catalysed by succinate-semialdehyde dehydrogenase / glutarate-semialdehyde dehydrogenase: gabD.
- Nicotinate D-ribonucleotide <=> Nicotinate. Nicotinate D-ribonucleotide + Diphosphate + ADP + Orthophosphate <=> Nicotinate + 5-Phospho-alpha-D-ribose 1-diphosphate + ATP + H2O + H+ (R01724, EC 6.3.4.21). Catalysed by nicotinate phosphoribosyltransferase: FO488_14630.
- Nicotinate D-ribonucleotide => Nicotinate D-ribonucleoside. Nicotinate D-ribonucleotide + H2O <=> Nicotinate D-ribonucleoside + Orthophosphate (R03346, EC 3.1.3.5). Catalysed by 5'/3'-nucleotidase: surE (FO488_05980).
- Deamino-NAD+ => Nicotinate D-ribonucleotide. Deamino-NAD+ + H2O <=> AMP + Nicotinate D-ribonucleotide (R03004, EC 3.6.1.22, 3.6.1.9). Catalysed by NAD+ diphosphatase: nudC (FO488_13385); nucleoside triphosphate diphosphatase: mazG (FO488_09915).
- Nicotinamide => Nicotinate. Nicotinamide + H2O <=> Nicotinate + Ammonia (R01268, EC 3.5.1.19). Catalysed by nicotinamidase/pyrazinamidase: FO488_14625.
- NAD+ => Nicotinamide D-ribonucleotide. NAD+ + H2O <=> AMP + Nicotinamide D-ribonucleotide (R00103, EC 3.6.1.22, 3.6.1.9). Catalysed by NAD+ diphosphatase: nudC; nucleoside triphosphate diphosphatase: mazG.
- Nicotinamide D-ribonucleotide <=> NAD+. ATP + Nicotinamide D-ribonucleotide <=> Diphosphate + NAD+ (R00137, EC 2.7.7.18). Catalysed by nicotinate-nucleotide adenylyltransferase: nadD.
- NAD+ => NADP+. ATP + NAD+ <=> ADP + NADP+ (R00104, EC 2.7.1.23). Catalysed by NAD+ kinase: FO488_07290.
- Nicotinamide D-ribonucleotide => Nicotinamide-beta-riboside. Nicotinamide D-ribonucleotide + H2O <=> Nicotinamide-beta-riboside + Orthophosphate (R02323, EC 3.1.3.5). Catalysed by 5'/3'-nucleotidase: surE.

## Modules complete in this genome
- NAD biosynthesis, aspartate => quinolinate => NAD (M00115)
